LPlantarum (Anna-cell/mimeco): peptidoglycan maturation (meso-diaminopimelate containing)
Organism: an organism or community that the file does not name
5 reactions and 1 gene.

reaction | equation | compartment | EC | gene rule | PMID
rxn08892_c0: murein D,D-carboxypeptidase (murein5p5p) (periplasm) | H2O + two linked disacharide pentapeptide murein units (uncrosslinked, middle of chain) <-> D-Alanine + two linked disacharide pentapeptide and tetrapeptide murein units (uncrosslinked, middle of chain) | cytosol | 3.4.16.4 | WP_022637996.1 | -
rxn08890_c0: murein D,D-carboxypeptidase (murein5px4p) (periplasm) | D-Alanine + two disacharide linked murein units, tetrapeptide corsslinked tetrapeptide (A2pm->D-ala) (middle of chain) -> H2O + two disacharide linked murein units, pentapeptide crosslinked tetrapeptide (A2pm->D-ala) (middle of chain) | cytosol | 3.4.16.4 | WP_022637996.1 | -
rxn08891_c0: murein D,D-carboxypeptidase (murein5px4px4p) (periplasm) | D-Alanine + three disacharide linked murein units (tetrapeptide crosslinked tetrapeptide (A2pm->D-ala) & tetrapeptide corsslinked tetrapeptide (A2pm->D-ala)) (middle of chain) -> H2O + three disacharide linked murein units (pentapeptide crosslinked tetrapeptide (A2pm->D-ala) tetrapeptide corsslinked tetrapeptide (A2pm->D-ala)) (middle of chain) | cytosol | 3.4.16.4 | WP_022637996.1 | -
rxn08893_c0: murein D,D-carboxypeptidase (murein5p4p) (periplasm) | H2O + two linked disacharide pentapeptide and tetrapeptide murein units (uncrosslinked, middle of chain) <-> D-Alanine + two linked disacharide tetrapeptide murein units (uncrosslinked, middle of chain) | cytosol | 3.4.16.4 | WP_022637996.1 | -
rxn08894_c0: murein D,D-carboxypeptidase (murein5p3p) (periplasm) | H2O + two linked disacharide pentapeptide and tripeptide murein units (uncrosslinked, middle of chain) <-> D-Alanine + two linked disacharide tetrapeptide and tripeptide murein units (uncrosslinked, middle of chain) | cytosol | 3.4.16.4 | WP_022637996.1 | -